Peptide metabolism in Erysipelatoclostridium nov ERR2221185
Subsystem of AGORA2 Erysipelatoclostridium nov ERR2221185, a genome-scale metabolic model of Erysipelatoclostridium nov ERR2221185, version 2.01. It holds 18 reactions and 3 genes.

- L-alanyl-L-aspartate + Water <-> L-alanine + L-aspartate in the cytosol. Hydrolysis of L-alanyl-L-aspartate (EC 3.4.11.23), encoded by (ERR2221185.contigs.RAST.CDS.2752 or ERR2221185.contigs.RAST.CDS.1705) or ERR2221185.contigs.RAST.CDS.1638.
- L-alanyl-L-glutamine + Water <-> L-alanine + L-glutamine in the cytosol. Hydrolysis of L-alanyl-L-glutamine (EC 3.4.11.23), encoded by (ERR2221185.contigs.RAST.CDS.1705 or ERR2221185.contigs.RAST.CDS.2752) or ERR2221185.contigs.RAST.CDS.1638.
- L-alanyl-L-glutamate + Water <-> L-alanine + L-glutamate in the cytosol. Hydrolysis of L-alanyl-L-glutamate (EC 3.4.11.23), encoded by (ERR2221185.contigs.RAST.CDS.2752 or ERR2221185.contigs.RAST.CDS.1705) or ERR2221185.contigs.RAST.CDS.1638.
- L-alanylglycine + Water <-> L-alanine + Glycine in the cytosol. Hydrolysis of L-alanylglycine (EC 3.4.11.23), encoded by (ERR2221185.contigs.RAST.CDS.2752 or ERR2221185.contigs.RAST.CDS.1705) or ERR2221185.contigs.RAST.CDS.1638.
- L-alanyl-L-histidine + Water <-> L-alanine + L-histidine in the cytosol. Hydrolysis of L-alanyl-L-histidine (EC 3.4.11.23), encoded by (ERR2221185.contigs.RAST.CDS.1705 or ERR2221185.contigs.RAST.CDS.2752) or ERR2221185.contigs.RAST.CDS.1638.
- L-alanyl-L-leucine + Water <-> L-alanine + L-leucine in the cytosol. Hydrolysis of L-alanyl-L-leucine (EC 3.4.11.23), encoded by (ERR2221185.contigs.RAST.CDS.2752 or ERR2221185.contigs.RAST.CDS.1705) or ERR2221185.contigs.RAST.CDS.1638.
- L-alanyl-L-threonine + Water <-> L-alanine + L-threonine in the cytosol. Hydrolysis of L-alanyl-L-threonine (EC 3.4.11.23), encoded by (ERR2221185.contigs.RAST.CDS.2752 or ERR2221185.contigs.RAST.CDS.1705) or ERR2221185.contigs.RAST.CDS.1638.
- Water + L-methionyl-L-alanine <-> L-alanine + L-methionine in the cytosol. Hydrolysis of L-methionyl-L-alanine (EC 3.4.11.23), encoded by (ERR2221185.contigs.RAST.CDS.1705 or ERR2221185.contigs.RAST.CDS.2752) or ERR2221185.contigs.RAST.CDS.1638.
- Glycyl-L-methionine + Water <-> Glycine + L-methionine in the cytosol. Hydrolysis of Glycyl-L-methionine (EC 3.4.11.23), encoded by (ERR2221185.contigs.RAST.CDS.1705 or ERR2221185.contigs.RAST.CDS.2752) or ERR2221185.contigs.RAST.CDS.1638.
- Glycyl-L-asparagine + Water <-> L-asparagine + Glycine in the cytosol. Hydrolysis of Glycyl-L-asparagine (EC 3.4.11.23), encoded by (ERR2221185.contigs.RAST.CDS.1705 or ERR2221185.contigs.RAST.CDS.2752) or ERR2221185.contigs.RAST.CDS.1638.
- Glycyl-L-aspartate + Water <-> L-aspartate + Glycine in the cytosol. Hydrolysis of Glycyl-L-aspartate (EC 3.4.11.23), encoded by (ERR2221185.contigs.RAST.CDS.1705 or ERR2221185.contigs.RAST.CDS.2752) or ERR2221185.contigs.RAST.CDS.1638.
- Glycyl-L-glutamine + Water <-> L-glutamine + Glycine in the cytosol. Hydrolysis of Glycyl-L-glutamine (EC 3.4.11.23), encoded by (ERR2221185.contigs.RAST.CDS.1705 or ERR2221185.contigs.RAST.CDS.2752) or ERR2221185.contigs.RAST.CDS.1638.
- Glycyl-L-glutamate + Water <-> L-glutamate + Glycine in the cytosol. Hydrolysis of Glycyl-L-glutamate (EC 3.4.11.23), encoded by (ERR2221185.contigs.RAST.CDS.2752 or ERR2221185.contigs.RAST.CDS.1705) or ERR2221185.contigs.RAST.CDS.1638.
- Glycylleucine + Water <-> Glycine + L-leucine in the cytosol. Hydrolysis of Glycylleucine (EC 3.4.11.2), encoded by (ERR2221185.contigs.RAST.CDS.1705 or ERR2221185.contigs.RAST.CDS.2752) or ERR2221185.contigs.RAST.CDS.1638.
- Glycylphenylalanine + Water <-> Glycine + L-phenylalanine in the cytosol. Hydrolysis of Glycylphenylalanine (EC 3.4.11.2), encoded by (ERR2221185.contigs.RAST.CDS.1705 or ERR2221185.contigs.RAST.CDS.2752) or ERR2221185.contigs.RAST.CDS.1638.
- Glycylproline + Water <-> Glycine + L-proline in the cytosol. Hydrolysis of Prolylglycine (EC 3.4.13.18), encoded by (ERR2221185.contigs.RAST.CDS.1705 or ERR2221185.contigs.RAST.CDS.2752) or ERR2221185.contigs.RAST.CDS.1638.
- Glycyl-L-tyrosine + Water <-> Glycine + L-tyrosine in the cytosol. Hydrolysis of Glycyl-L-tyrosine (EC 3.4.11.23), encoded by (ERR2221185.contigs.RAST.CDS.2752 or ERR2221185.contigs.RAST.CDS.1705) or ERR2221185.contigs.RAST.CDS.1638.
- Gly-Cys + Water -> L-cysteine + Glycine in the cytosol. Gly-Cys aminopeptidase, encoded by (ERR2221185.contigs.RAST.CDS.2752 or ERR2221185.contigs.RAST.CDS.1705) or ERR2221185.contigs.RAST.CDS.1638.